One subsystem of universe_draft (cdanielmachado/carveme), a genome-scale metabolic model of an organism or community that the file does not name: 32 reactions.
The model file names no subsystems; reactions are grouped by the subsystem or pathway that their identifiers have in BiGG, VMH, KEGG or MetaCyc, so a group may be only a fragment of its pathway.

1. DESAT18 10
   H+ + NADH + O2 + Lnlncacoa c ⇌ 2 H2O + NAD+ + Strdnccoa c  (cytosol)

2. Fatty-acyl-CoA elongation (n-C20:4CoA)
   5 H+ + Malonyl-CoA + 4 NADPH + O2 + Strdnccoa c ⇌ CO2 + CoA + 3 H2O + 4 NADP+ + Eicostetcoa c  (cytosol)

3. DESAT20 2
   H+ + NADH + O2 + Eicostetcoa c ⇌ 2 H2O + NAD+ + Tmndnccoa c  (cytosol)

4. Fatty-acyl-CoA elongation (n-C20:5CoA)
   5 H+ + Malonyl-CoA + 4 NADPH + O2 + Tmndnccoa c ⇌ CO2 + CoA + 3 H2O + 4 NADP+ + Clpndcoa c  (cytosol)

5. DESAT18 9
   H+ + NADH + O2 + Lnlccoa c ⇌ 2 H2O + NAD+ + Lnlncgcoa c  (cytosol)

6. Fatty-acyl-CoA elongation (n-C18:3CoA)
   5 H+ + Malonyl-CoA + 4 NADPH + O2 + Lnlncgcoa c ⇌ CO2 + CoA + 3 H2O + 4 NADP+ + Dlnlcgcoa c  (cytosol)

7. DESAT20 1
   H+ + NADH + O2 + Dlnlcgcoa c ⇌ 2 H2O + NAD+ + Arachdcoa c  (cytosol)

8. Fatty-acyl-CoA elongation (n-C20:4CoA)
   5 H+ + Malonyl-CoA + 4 NADPH + O2 + Arachdcoa c ⇌ CO2 + CoA + 3 H2O + 4 NADP+ + Adrncoa c  (cytosol)

9. DESAT22 1p
   H+ + NADH + O2 + Adrncoa c ⇌ 2 H2O + NAD+ + Dcsptn1coa c  (peroxisome/glyoxysome)

10. DESAT22 2p
   H+ + NADH + O2 + Clpndcoa c ⇌ 2 H2O + NAD+ + C226coa c  (peroxisome/glyoxysome)

11. DESAT24 1
   H+ + NADH + O2 + Tetpent3coa c ⇌ 2 H2O + NAD+ + Tethex3coa c  (cytosol)

12. Fatty acid biosynthesis (n-C8:0ACP), lumped reaction
   Acetyl-ACP + 9 H+ + 3 Malonyl-CoA + 6 NADPH ⇌ 3 CO2 + 3 CoA + 3 H2O + 6 NADP+ + Octanoyl-ACP (n-C8:0ACP)  (cytosol)

13. Fatty acid biosynthesis (n-C10:0ACP)
   3 H+ + Malonyl-CoA + 2 NADPH + Octanoyl-ACP (n-C8:0ACP) ⇌ CO2 + CoA + Decanoyl-ACP (n-C10:0ACP) + H2O + 2 NADP+  (cytosol)

14. Fatty-acid biosynthesis (n-C12:0ACP)
   Decanoyl-ACP (n-C10:0ACP) + 3 H+ + Malonyl-CoA + 2 NADPH ⇌ CO2 + CoA + Dodecanoyl-ACP (n-C12:0ACP) + H2O + 2 NADP+  (cytosol)

15. Fatty-acid biosynthesis (n-C14:0ACP)
   Dodecanoyl-ACP (n-C12:0ACP) + 3 H+ + Malonyl-CoA + 2 NADPH ⇌ CO2 + CoA + H2O + Myristoyl-ACP (n-C14:0ACP) + 2 NADP+  (cytosol)

16. Fatty-acid biosynthesis (n-C16:0ACP)
   3 H+ + Malonyl-CoA + Myristoyl-ACP (n-C14:0ACP) + 2 NADPH ⇌ CO2 + CoA + H2O + 2 NADP+ + Palmitoyl-ACP (n-C16:0ACP)  (cytosol)

17. Fatty-acid biosynthesis (n-C18:0ACP)
   3 H+ + Malonyl-CoA + 2 NADPH + Palmitoyl-ACP (n-C16:0ACP) ⇌ CO2 + CoA + H2O + 2 NADP+ + Octadecanoyl-ACP (n-C18:0ACP)  (cytosol)

18. Fatty acyl-coa synthase (n-C8:0ACP) mitochondrial, lumped reaction
   Acetyl-ACP + 9 H+ + 3 Malonyl-[acyl-carrier protein] + 3 NADH + 3 NADPH ⇌ 3 Acyl carrier protein + 3 CO2 + 3 H2O + 3 NAD+ + 3 NADP+ + Octanoyl-ACP (n-C8:0ACP)  (mitochondria)

19. Fatty acyl CoA synthase  n C80CoA   lumped reaction, EC 2.3.1.86
   Acetyl-CoA + 9 H+ + 3 Malonyl-CoA + 6 NADPH ⇌ 3 CO2 + 3 CoA + 3 H2O + 6 NADP+ + Octanoyl-CoA (n-C8:0CoA)  (cytosol)

20. Fatty acyl CoA synthase  n C100CoA, EC 2.3.1.86
   3 H+ + Malonyl-CoA + 2 NADPH + Octanoyl-CoA (n-C8:0CoA) ⇌ CO2 + CoA + Decanoyl-CoA (n-C10:0CoA) + H2O + 2 NADP+  (cytosol)

21. Fatty acyl CoA synthase  n C120CoA, EC 2.3.1.86
   Decanoyl-CoA (n-C10:0CoA) + 3 H+ + Malonyl-CoA + 2 NADPH ⇌ CO2 + CoA + Dodecanoyl-CoA (n-C12:0CoA) + H2O + 2 NADP+  (cytosol)

22. Fatty acyl CoA synthase  n C140CoA, EC 2.3.1.86
   Dodecanoyl-CoA (n-C12:0CoA) + 3 H+ + Malonyl-CoA + 2 NADPH ⇌ CO2 + CoA + H2O + 2 NADP+ + Tetradecanoyl-CoA (n-C14:0CoA)  (cytosol)

23. Fatty acyl CoA synthase  n C160CoA, EC 2.3.1.86
   3 H+ + Malonyl-CoA + 2 NADPH + Tetradecanoyl-CoA (n-C14:0CoA) ⇌ CO2 + CoA + H2O + 2 NADP+ + Palmitoyl-CoA (n-C16:0CoA)  (cytosol)

24. DESAT16 2
   H+ + NADH + O2 + Palmitoyl-CoA (n-C16:0CoA) ⇌ 2 H2O + Hexadecenoyl-CoA (n-C16:1CoA) + NAD+  (cytosol)

25. Fatty acyl CoA synthase  n C180CoA, EC 2.3.1.86
   3 H+ + Malonyl-CoA + 2 NADPH + Palmitoyl-CoA (n-C16:0CoA) ⇌ CO2 + CoA + H2O + 2 NADP+ + Stearoyl-CoA (n-C18:0CoA)  (cytosol)

26. DESAT18 3
   H+ + NADH + O2 + Stearoyl-CoA (n-C18:0CoA) ⇌ 2 H2O + NAD+ + Octadecenoyl-CoA (n-C18:1CoA)  (cytosol)

27. DESAT18 6
   H+ + NADH + O2 + Octadecenoyl-CoA (n-C18:1CoA) ⇌ 2 H2O + NAD+ + Lneldccoa c  (cytosol)

28. DESAT18 7
   H+ + NADH + O2 + Vacccoa c ⇌ 2 H2O + NAD+ + Lneldccoa c  (cytosol)

29. DESAT18 8
   H+ + NADH + O2 + Trans-Octadec-2-enoyl-CoA ⇌ 2 H2O + NAD+ + Lneldccoa c  (cytosol)

30. DESAT18 4
   H+ + NADH + O2 + Stearoyl-CoA (n-C18:0CoA) ⇌ 2 H2O + NAD+ + Vacccoa c  (cytosol)

31. DESAT18 5
   H+ + NADH + O2 + Stearoyl-CoA (n-C18:0CoA) ⇌ 2 H2O + NAD+ + Trans-Octadec-2-enoyl-CoA  (cytosol)

32. B-ketoacyl synthetase (palmitate, n-C16:0), EC 2.3.1.85
   Acetyl-CoA + 20 H+ + 7 Malonyl-CoA + 14 NADPH ⇌ 7 CO2 + 8 CoA + 6 H2O + Hexadecanoate (n-C16:0) + 14 NADP+  (cytosol)

Subsystem: Fatty acid elongation